Pathway: Terpenoid backbone biosynthesis - Shewanella putrefaciens 200
KEGG pathway shp00900
Organism: Shewanella putrefaciens 200 (Prokaryotes > Bacteria > other Gammaproteobacteria > Shewanella)
Genes are placed on KEGG's reference pathway by orthology. The organism may not use every step.
Class: Metabolism > Metabolism of terpenoids and polyketides

C5 isoprenoid biosynthesis, non-mevalonate pathway (module M00096, partly present)
1. D-Glyceraldehyde 3-phosphate + Pyruvate <=> 1-Deoxy-D-xylulose 5-phosphate. Pyruvate + D-Glyceraldehyde 3-phosphate <=> 1-Deoxy-D-xylulose 5-phosphate + CO2 (R05636, EC 2.2.1.7). Catalysed by 1-deoxy-D-xylulose-5-phosphate synthase: Sput200_1281.
2. 1-Deoxy-D-xylulose 5-phosphate => 2-C-Methyl-D-erythritol 4-phosphate. 2-C-Methyl-D-erythritol 4-phosphate + NADP+ <=> 1-Deoxy-D-xylulose 5-phosphate + NADPH + H+ (R05688, EC 1.1.1.267). Catalysed by 1-deoxy-D-xylulose-5-phosphate reductoisomerase: Sput200_1364.
3. 2-C-Methyl-D-erythritol 4-phosphate => 4-(Cytidine 5'-diphospho)-2-C-methyl-D-erythritol. 2-C-Methyl-D-erythritol 4-phosphate + CTP <=> 4-(Cytidine 5'-diphospho)-2-C-methyl-D-erythritol + Diphosphate (R05633, EC 2.7.7.60). Catalysed by 2-C-methyl-D-erythritol 4-phosphate cytidylyltransferase: Sput200_2893.
4. 4-(Cytidine 5'-diphospho)-2-C-methyl-D-erythritol => 2-Phospho-4-(cytidine 5'-diphospho)-2-C-methyl-D-erythritol. 4-(Cytidine 5'-diphospho)-2-C-methyl-D-erythritol + ATP <=> 2-Phospho-4-(cytidine 5'-diphospho)-2-C-methyl-D-erythritol + ADP (R05634, EC 2.7.1.148). Catalysed by 4-diphosphocytidyl-2-C-methyl-D-erythritol kinase: Sput200_0789.
5. 2-Phospho-4-(cytidine 5'-diphospho)-2-C-methyl-D-erythritol => 2-C-Methyl-D-erythritol 2,4-cyclodiphosphate. 2-Phospho-4-(cytidine 5'-diphospho)-2-C-methyl-D-erythritol <=> 2-C-Methyl-D-erythritol 2,4-cyclodiphosphate + CMP (R05637, EC 4.6.1.12). Catalysed by 2-C-methyl-D-erythritol 2,4-cyclodiphosphate synthase: Sput200_2892.
6. 2-C-Methyl-D-erythritol 2,4-cyclodiphosphate => 1-Hydroxy-2-methyl-2-butenyl 4-diphosphate. 2-C-Methyl-D-erythritol 2,4-cyclodiphosphate + 2 Reduced ferredoxin <=> 1-Hydroxy-2-methyl-2-butenyl 4-diphosphate + H2O + 2 Oxidized ferredoxin (R08689, EC 1.17.7.1). Catalysed by (E)-4-hydroxy-3-methylbut-2-enyl-diphosphate synthase: Sput200_2793. Alternatively: 1-Hydroxy-2-methyl-2-butenyl 4-diphosphate + H2O + Oxidized flavodoxin <=> 2-C-Methyl-D-erythritol 2,4-cyclodiphosphate + Reduced flavodoxin (R10859, EC 1.17.7.3). Catalysed by (E)-4-hydroxy-3-methylbut-2-enyl-diphosphate synthase: Sput200_2793.
7. 1-Hydroxy-2-methyl-2-butenyl 4-diphosphate => Isopentenyl diphosphate. 1-Hydroxy-2-methyl-2-butenyl 4-diphosphate + 2 Reduced ferredoxin + 2 H+ <=> Isopentenyl diphosphate + 2 Oxidized ferredoxin + H2O (R05884, EC 1.17.7.4). Catalysed by 4-hydroxy-3-methylbut-2-en-1-yl diphosphate reductase: Sput200_1062.
8. Isopentenyl diphosphate <=> Dimethylallyl diphosphate. Reaction R01123. No gene is listed for this step.

C10-C20 isoprenoid biosynthesis, bacteria (module M00364, partly present)
1. Dimethylallyl diphosphate + Isopentenyl diphosphate => Geranyl diphosphate. Dimethylallyl diphosphate + Isopentenyl diphosphate <=> Diphosphate + Geranyl diphosphate (R01658, EC 2.5.1.1). Catalysed by farnesyl diphosphate synthase: Sput200_1282.
2. Geranyl diphosphate + Isopentenyl diphosphate => trans,trans-Farnesyl diphosphate. Geranyl diphosphate + Isopentenyl diphosphate <=> Diphosphate + trans,trans-Farnesyl diphosphate (R02003, EC 2.5.1.10). Catalysed by farnesyl diphosphate synthase: Sput200_1282.
3. trans,trans-Farnesyl diphosphate + Isopentenyl diphosphate => Geranylgeranyl diphosphate. Reaction R02061. No gene is listed for this step.

Further reactions
* Acetyl-CoA <=> Acetoacetyl-CoA. 2 Acetyl-CoA <=> CoA + Acetoacetyl-CoA (R00238, EC 2.3.1.9). Catalysed by acetyl-CoA C-acetyltransferase: Sput200_1412.
* trans-Anhydromevalonate 5-phosphate => Isopentenyl phosphate. trans-Anhydromevalonate 5-phosphate <=> Isopentenyl phosphate + CO2 (R12895, EC 4.1.1.126). Catalysed by flavin prenyltransferase: Sput200_0819.
* 1-Hydroxy-2-methyl-2-butenyl 4-diphosphate => Dimethylallyl diphosphate. Dimethylallyl diphosphate + 2 Oxidized ferredoxin + H2O <=> 1-Hydroxy-2-methyl-2-butenyl 4-diphosphate + 2 Reduced ferredoxin + 2 H+ (R08210, EC 1.17.7.4). Catalysed by 4-hydroxy-3-methylbut-2-en-1-yl diphosphate reductase: Sput200_1062.
* trans,trans-Farnesyl diphosphate => di-trans,poly-cis-Undecaprenyl diphosphate. trans,trans-Farnesyl diphosphate + 8 Isopentenyl diphosphate <=> di-trans,poly-cis-Undecaprenyl diphosphate + 8 Diphosphate (R06447, EC 2.5.1.31). Catalysed by undecaprenyl diphosphate synthase: Sput200_1362.
* trans,trans-Farnesyl diphosphate => all-trans-Octaprenyl diphosphate. trans,trans-Farnesyl diphosphate + 5 Isopentenyl diphosphate <=> all-trans-Octaprenyl diphosphate + 5 Diphosphate (R09248, EC 2.5.1.90). Catalysed by octaprenyl-diphosphate synthase: Sput200_0977.
